One subsystem of 426430.24 (emmamglass/PATHGENN), a genome-scale metabolic model of Staphylococcus aureus subsp. aureus str. Newman: 80 reactions and 74 genes.
The model file names no subsystems; reactions are grouped by the subsystem or pathway that their identifiers have in BiGG, VMH, KEGG or MetaCyc, so a group may be only a fragment of its pathway.
Gene identifiers with a prefix, such as ter:Tery_3412, appear to be sequence matches in KEGG and can belong to other species.

- ATP -> cAMP + PPi + H+ in the cytosol. Adenylate Cyclase, Nucleus (EC 4.6.1.1), encoded by ter:Tery_3412 or aba:Acid345_2395 or arp:NIES39_E02730 or fre:Franean1_6440 or len:LEP3755_10520 or lfs:HFV01_24045 or bof:FQV39_14725 or apm:HIMB5_00008340.
- H2O + cAMP -> AMP + H+ in the cytosol. Adenosine 3',5'-Phosphate 5'-Nucleotidohydrolase, Nucleus (EC 3.1.4.17, 3.1.4.53), encoded by ccoh:SAMEA4530647_0482 or pfk:PFAS1_08670.
- GTP -> cGMP + PPi + H+ in the cytosol. Guanylate Cyclase, Nucleus (EC 4.6.1.1, 4.6.1.2), encoded by ter:Tery_3412 or aba:Acid345_2395 or arp:NIES39_E02730 or fre:Franean1_6440 or len:LEP3755_10520 or lfs:HFV01_24045 or bof:FQV39_14725 or apm:HIMB5_00008340.
- 5'-Phosphoribosyl-4-carboxy-5-aminoimidazole + ATP + L-Aspartate -> SAICAR + ADP + Phosphate + 2 H+ in the cytosol. Phosphoribosylaminoimidazole-Succinocarboxamide Synthetase (EC 6.3.2.6), encoded by sau:SA0918.
- SAICAR <-> Fumarate + AICAR in the cytosol. 6-N-(1,2-Dicarboxyethyl)Amp Amp-Lyase (EC 4.3.2.2), encoded by sau:SA1724.
- Adenylosuccinate <-> AMP + Fumarate in the cytosol. 6-N-(1,2-dicarboxyethyl)AMP AMP-lyase (EC 4.3.2.2), encoded by sau:SA1724.
- 10-Formyltetrahydrofolate + AICAR <-> FAICAR + Tetrahydrofolate in the cytosol. 10-Formyltetrahydrofolate:5'-phosphoribosyl-5-amino-4- (EC 2.1.2.3), encoded by sae:NWMN_0941.
- 10-Formyltetrahydrofolate + GAR <-> H+ + Tetrahydrofolate + N-Formyl-GAR in the cytosol. Phosphoribosylglycinamide Formyltransferase (EC 2.1.2.2), encoded by sac:SACOL1081.
- N-Formyl-GAR + H2O + ATP + L-Glutamine -> 5'-Phosphoribosylformylglycinamidine + ADP + Phosphate + L-Glutamate + H+ in the cytosol. Phosphoribosylformylglycinamidine Synthase (EC 6.3.5.3), encoded by tnr:Thena_1233 or taci:TDSAC_1210.
- ATP + 5'-Phosphoribosylformylglycinamidine <-> ADP + Phosphate + H+ + AIR in the cytosol. Phosphoribosylformylglycinamidine Cyclo-Ligase (EC 6.3.3.1), encoded by sac:SACOL1080.
- AIR + ATP + H2CO3 -> 5-phosphoribosyl-5-carboxyaminoimidazole + ADP + Phosphate + 2 H+ in the cytosol. 5-Amino-1-(5-Phospho-D-Ribosyl)Imidazole:Carbon-Dioxide Ligase (Adp-Forming) (EC 6.3.4.18), encoded by sac:SACOL1074.
- FAICAR -> H2O + IMP in the cytosol. IMP 1,2-hydrolase (decyclizing) (EC 2.1.2.3, 3.5.4.10), encoded by sae:NWMN_0941.
- H2O + IMP <-> Phosphate + Inosine in the cytosol. 5'-AMP nucleotidase (EC 3.1.3.5, 3.1.3.99), encoded by smus:C7J88_06165 or chry:CEY12_02505 or sdp:NCTC12225_02140.
- Inosine + H2O <-> HYXN + beta-D-Ribofuranose in the cytosol. Inosinase (EC 3.2.2.1, 3.2.2.2), encoded by sje:AAV35_000745 or sau:SA2078.
- PRPP + HYXN -> PPi + H+ + IMP in the cytosol. Hypoxanthine Phosphoribosyltransferase (EC 2.4.2.8), encoded by sau:SA0468.
- H2O + NAD + IMP <-> NADH + H+ + XMP in the cytosol. IMP dehydrogenase (EC 1.1.1.205), encoded by bzg:C4H11_10405 or sau:SA0375.
- XMP + H2O -> Phosphate + Xanthosine in the cytosol. Xanthosine 5'-Phosphate Phosphohydrolase (EC 3.1.3.5), encoded by smus:C7J88_06165 or chry:CEY12_02505 or sdp:NCTC12225_02140.
- Xanthosine + H2O <-> D-Ribose + XAN in the cytosol. RXN0-363 (EC 3.2.2.1, 3.2.2.8), encoded by sje:AAV35_000745 or sau:SA2078.
- PRPP + XAN -> PPi + H+ + XMP in the cytosol. Xmp:Pyrophosphate Phosphoribosyltransferase (EC 2.4.2.22, 2.4.2.8), encoded by sau:SA0468 or esg:EsVE80_15250 or sau:SA0373.
- ATP + NH3 + XMP -> PPi + AMP + 3 H+ + GMP in the cytosol. Gmp Synthetase (EC 6.3.4.1, 6.3.5.2), encoded by lsz:JCM16776_0247 or sac:SACOL0461.
- GMP + NADPH + 2 H+ -> IMP + NADP + NH3 in the cytosol. Inosine-5'-Phosphate:Nadp+ Oxidoreductase (Aminating) (EC 1.6.6.8, 1.7.1.7), encoded by sac:SACOL1371.
- GTP + L-Aspartate + IMP -> Phosphate + GDP + 2 H+ + Adenylosuccinate in the cytosol. ADENYLOSUCCINATE-SYNTHASE-RXN (EC 6.3.4.4), encoded by sam:MW0017.
- H2O + GMP <-> Phosphate + Guanosine in the cytosol. 5'-AMP nucleotidase (EC 3.1.3.5), encoded by smus:C7J88_06165 or chry:CEY12_02505 or sdp:NCTC12225_02140.
- Guanosine + H2O <-> Guanine + beta-D-Ribofuranose in the cytosol. Guanosine ribohydrolase (EC 3.2.2.1), encoded by sje:AAV35_000745 or sau:SA2078.
- PRPP + Guanine -> PPi + H+ + GMP in the cytosol. Diphosphate 5-Phospho-Alpha-D-Ribosyltransferase (EC 2.4.2.22, 2.4.2.7, 2.4.2.8), encoded by sau:SA0468 or esg:EsVE80_15250 or sau:SA1461 or sau:SA0373 or syf:Synpcc7942_2454.
- ATP + H+ + GMP <-> ADP + GDP in the cytosol. Guanylate Kinase (EC 2.7.4.8), encoded by sam:MW1092.
- Guanine + deoxyribose-1-phosphate -> Phosphate + Deoxyguanosine in the cytosol. Deoxyguanosine:orthophosphate ribosyltransferase (EC 2.4.2.1, 2.4.2.4), encoded by sau:SA0131 or sau:SA1940.
- ATP + Deoxyguanosine <-> ADP + H+ + dGMP in the cytosol. ATP:deoxyguanosine 5'-phosphotransferase (EC 2.7.1.113), encoded by sam:MW0512.
- dGMP + H2O -> Deoxyguanosine + Phosphate in the cytosol. 2'-Deoxyguanosine 5'-monophosphate phosphohydrolase (EC 3.1.3.5), encoded by smus:C7J88_06165 or msq:BKP64_14525 or chry:CEY12_02505 or sdp:NCTC12225_02140.
- ATP + H+ + dGMP <-> ADP + dGDP in the cytosol. Dgmp Phosphotransferase (EC 2.7.4.12, 2.7.4.8), encoded by sam:MW1092.
- dGDP + Phosphoenolpyruvate + H+ <-> dGTP + Pyruvate in the cytosol. dATP:pyruvate O2-phosphotransferase (EC 2.7.1.40), encoded by sau:SA1520.
- GDP + Phosphoenolpyruvate + H+ <-> Pyruvate + GTP in the cytosol. GTP:pyruvate 2-O-phosphotransferase (EC 2.7.1.40), encoded by sau:SA1520.
- dADP + Phosphoenolpyruvate + H+ <-> dATP + Pyruvate in the cytosol. dATP:pyruvate 2-O-phosphotransferase (EC 2.7.1.40), encoded by sau:SA1520.
- ATP + dADP <-> ADP + dATP in the cytosol. Dadp Phosphotransferase (EC 2.7.4.6), encoded by sau:SA1301.
- H2O + dGTP -> PPi + 2 H+ + dGMP in the cytosol. 2'-Deoxyguanosine 5'-triphosphate diphosphohydrolase (EC 3.6.1.-, 3.6.1.19), encoded by sam:MW1034 or sala:ESZ53_13140.
- ATP + dGDP <-> ADP + dGTP in the cytosol. Dgdp Phosphotransferase (EC 2.7.4.6), encoded by sau:SA1301.
- GDP + trdrd <-> H2O + dGDP + trdox in the cytosol. 2'-Deoxyguanosine 5'-diphosphate:oxidized-thioredoxin (EC 1.17.4.1), encoded by sau:SA0687 or pzi:CWO85_01355 or sam:MW0693.
- ADP + trdrd <-> H2O + dADP + trdox in the cytosol. 2'-Deoxyadenosine 5'-diphosphate:oxidized-thioredoxin (EC 1.17.4.1), encoded by sau:SA0687 or pzi:CWO85_01355 or sam:MW0693.
- ATP + H+ + dAMP <-> ADP + dADP in the cytosol. Atp:Damp Phosphotransferase (EC 2.7.4.11, 2.7.4.3), encoded by sau:SA2027.
- Guanine + Ribose 1-phosphate -> Phosphate + Guanosine in the cytosol. Purine Nucleoside Phosphorylase (EC 2.4.2.1, 2.4.2.15), encoded by sau:SA0131 or sau:SA1940.
- Adenosine + H2O <-> Adenine + beta-D-Ribofuranose in the cytosol. N-Ribosyladenine Ribohydrolase (EC 3.2.2.1, 3.2.2.7), encoded by sje:AAV35_000745 or sau:SA2078.
- PRPP + Adenine -> PPi + AMP + H+ in the cytosol. ADENPRIBOSYLTRAN-RXN (EC 2.4.2.7, 2.4.2.8), encoded by sau:SA0468 or sau:SA1461 or syf:Synpcc7942_2454.
- Phosphate + Adenosine <-> Adenine + Ribose 1-phosphate in the cytosol. Purine Nucleoside Phosphorylase (EC 2.4.2.1), encoded by sau:SA0131 or sau:SA1940.
- Adenine + deoxyribose-1-phosphate -> Phosphate + Deoxyadenosine in the cytosol. Deoxyadenosine:orthophosphate ribosyltransferase (EC 2.4.2.1), encoded by sau:SA0131 or sau:SA1940.
- ATP + Deoxyadenosine <-> ADP + H+ + dAMP in the cytosol. ATP:deoxyadenosine 5'-phosphotransferase (EC 2.7.1.76), encoded by sac:SACOL0603.
- dAMP + H2O -> Deoxyadenosine + Phosphate in the cytosol. 2'-Deoxyadenosine 5'-monophosphate phosphohydrolase (EC 3.1.3.5), encoded by smus:C7J88_06165 or msq:BKP64_14525 or chry:CEY12_02505 or sdp:NCTC12225_02140.
- HYXN + Ribose 1-phosphate -> Phosphate + Inosine in the cytosol. Inosine:Phosphate Alpha-D-Ribosyltransferase (EC 2.4.2.1, 2.4.2.15), encoded by sau:SA0131 or sau:SA1940.
- XAN + Ribose 1-phosphate -> Phosphate + Xanthosine in the cytosol. Xanthosine:Orthophosphate Ribosyltransferase (EC 2.4.2.-, 2.4.2.1), encoded by sau:SA0131 or sau:SA1940.
- H2O + ATP + L-Glutamine + XMP -> PPi + AMP + L-Glutamate + 3 H+ + GMP in the cytosol. GMP synthase (EC 6.3.5.2), encoded by lsz:JCM16776_0247 or sac:SACOL0461.
- HYXN + deoxyribose-1-phosphate -> Deoxyinosine + Phosphate in the cytosol. Deoxyinosine:orthophosphate ribosyltransferase (EC 2.4.2.1, 2.4.2.4), encoded by sau:SA0131 or sau:SA1940.
- H2O + ATP -> ADP + Phosphate + H+ in the cytosol. 3.6.4.9-RXN (EC 3.6.1.15, 3.6.1.3, 3.6.1.5), encoded by abra:BN85309200 or gsa:FOC50_02905 or mmh:Mmah_1006 or sac:SACOL2572 or aaxa:NCTC10138_00241.
- 2',3'-Cyclic GMP + H2O <-> Gp + H+ in the cytosol. 2',3'-Cyclic GMP 3'-nucleotidohydrolase (EC 3.1.4.16), encoded by suf:SARLGA251_01190 or smus:C7J88_06165 or skl:C7J89_10895.
- H2O + Gp -> Phosphate + Guanosine in the cytosol. 3'-nucleotidase (GMP) (EC 3.1.3.6), encoded by suf:SARLGA251_01190 or smus:C7J88_06165 or skl:C7J89_10895.
- 2',3'-Cyclic AMP + H2O <-> 3'-AMP + H+ in the cytosol. 2',3'-Cyclic AMP 3'-nucleotidohydrolase (EC 3.1.4.16), encoded by suf:SARLGA251_01190 or smus:C7J88_06165 or skl:C7J89_10895.
- H2O + 3'-AMP -> Phosphate + Adenosine in the cytosol. 3'-Adenosine monophosphate phosphohydrolase (EC 3.1.3.6), encoded by suf:SARLGA251_01190 or smus:C7J88_06165 or skl:C7J89_10895.
- ATP + Adenosine -> ADP + AMP + H+ in the cytosol. ADENOSINE-KINASE-RXN (EC 2.7.1.20, 2.7.1.74), encoded by sac:SACOL0603.
- H2O + AMP -> Phosphate + Adenosine in the cytosol. 5'-Nucleotidase (EC 3.1.3.5), encoded by smus:C7J88_06165 or chry:CEY12_02505 or sdp:NCTC12225_02140.
- 5'-Phosphoribosyl-4-carboxy-5-aminoimidazole -> 5-phosphoribosyl-5-carboxyaminoimidazole + H+ in the cytosol. 5-carboxyamino-1-(5-phospho-D-ribosyl)imidazole carboxymutase (EC 5.4.99.18), encoded by sau:SA0916.
- APS + PPi -> Sulfate + ATP in the cytosol. Sulfate Adenylyltransferase (EC 2.7.7.4), encoded by pmob:HG718_01310 or pcay:FRD00_13355 or aoz:HUE56_19560 or bju:BJ6T_83700 or gur:Gura_3828 or aeh:Mlg_1260.
- ATP + APS <-> 3-phosphoadenylylsulfate + ADP + H+ in the cytosol. Adenylylsulfate Kinase (EC 2.7.1.25), encoded by pmob:HG718_01310 or pcay:FRD00_13355 or aoz:HUE56_19560 or bju:BJ6T_83700 or gur:Gura_3828.
- H2O + L-Glutamine + PRPP -> 5-Phosphoribosylamine + PPi + L-Glutamate + H+ in the cytosol. Glutamine Ribosylpyrophosphate 5-Phosphate Amidotransferase (EC 2.4.2.14), encoded by sam:MW0953.
- ATP + Glycine + 5-Phosphoribosylamine -> GAR + ADP + Phosphate + H+ in the cytosol. Phosphoribosylglycinamide Synthetase (EC 6.3.4.13), encoded by sac:SACOL1083.
- ATP + GTP <-> Guanosine 5'-triphosphate,3'-diphosphate + AMP + 2 H+ in the cytosol. Gtp Diphosphokinase (EC 2.7.6.5), encoded by sau:SA2297 or sau:SA0864 or sar:SAR1714.
- H2O + Guanosine 5'-triphosphate,3'-diphosphate -> Guanosine 3',5'-bis(diphosphate) + Phosphate + H+ in the cytosol. Guanosine-5'-Triphosphate,3'-Diphosphate Pyrophosphatase (EC 3.6.1.11, 3.6.1.40), encoded by tav:G4V39_10830.
- H2O + Guanosine 3',5'-bis(diphosphate) -> PPi + GDP in the cytosol. Guanosine-3',5'-bis(diphosphate) 3'-pyrophosphohydrolase (EC 3.1.7.2), encoded by sar:SAR1714.
- ADP + 2 H+ + Carbamoylphosphate -> ATP + CO2 + NH3 in the cytosol. ATP:carbamate phosphotransferase (EC 2.7.2.2), encoded by sac:SACOL2654 or sah:SaurJH1_1253.
- XTP + H2O -> PPi + 2 H+ + XMP in the cytosol. XTP pyrophosphohydrolase (EC 3.6.1.-, 3.6.1.19, 3.6.1.66), encoded by sam:MW1034 or sala:ESZ53_13140.
- H2O + GTP -> PPi + 2 H+ + GMP in the cytosol. GTP diphosphohydrolase (diphosphate-forming) (EC 3.6.1.19, 3.6.1.8), encoded by sam:MW1034 or sala:ESZ53_13140.
- ADPribose + H2O -> AMP + 2 H+ + ribose-5-phosphate in the cytosol. Adp-Ribose Pyrophosphatase (EC 3.6.1.-, 3.6.1.13, 3.6.1.21), encoded by sam:MW1453.
- ATP + APS -> AppppA + Sulfate + H+ in the cytosol. APS:ATP adenylyltransferase (EC 2.7.7.53), encoded by mmal:CKJ54_13250.
- ATP + ADP -> Phosphate + H+ + AppppA in the cytosol. ADP:ATP adenylyltransferase (EC 2.7.7.53), encoded by mmal:CKJ54_13250.
- 5-Amino-4-imidazolecarboxyamide + PRPP -> AICAR + PPi + H+ in the cytosol. 1-(5'-Phosphoribosyl)-5-Amino-4-Imidazolecarboxamide:Pyrophosphate Phosphoribosyltransferase (EC 2.4.2.7), encoded by sau:SA1461 or syf:Synpcc7942_2454.
- ATP + AMP + H+ <-> 2 ADP in the cytosol. Adenylokinase (EC 2.7.4.3), encoded by sau:SA2027.
- Urate + NADH + O2 + H+ -> 5-Hydroxyisourate + H2O + NAD in the cytosol. Urate,Nadh:Oxygen Oxidoreductase (5-Hydroxyisourate Forming) (EC 1.14.13.113), encoded by kgy:EHF36_08190 or rst:ATY39_11355.
- ATP + IDP <-> ADP + ITP in the cytosol. ATP:IDP phosphotransferase (EC 2.7.4.6), encoded by sau:SA1301.
- H2O + ITP -> PPi + 2 H+ + IMP in the cytosol. Inosine 5'-triphosphate pyrophosphohydrolase (EC 3.6.1.-, 3.6.1.19, 3.6.1.8), encoded by sam:MW1034 or sala:ESZ53_13140.
- ->. ATP:ADP phosphatransferase, encoded by sau:SA1301. Closed in the default model.
- ATP + GDP <-> ADP + GTP in the cytosol. Gdp Phosphotransferase (EC 2.7.4.6), encoded by sau:SA1301.
- dIDP + ATP <-> dITP + ADP in the cytosol. Atp:Didp Phosphotransferase (EC 2.7.4.6), encoded by sau:SA1301.
- dITP + H2O -> dIMP + PPi + 2 H+ in the cytosol. 2'-Deoxyinosine-5'-triphosphate pyrophosphohydrolase (EC 3.6.1.-, 3.6.1.19), encoded by sam:MW1034 or sala:ESZ53_13140.

Subsystem: Purine metabolism